Inositol phosphate metabolism in Bacteroides sp 3 1 19
Subsystem of AGORA2 Bacteroides sp 3 1 19, a genome-scale metabolic model of Bacteroides sp 3 1 19, version 2.01. It holds 5 reactions and 8 genes.

1. Myo-Inositol 1-Phosphatase (MI1PP), EC 3.1.3.25
   H2O + 1D-myo-inositol 1-phosphate(2-) -> myo-inositol + phosphate  (cytosol)
   Genes: 469592.4.peg.3136
   Rhea 27673; KEGG R01185; MetaNetX MNXR101570

2. inositol 2 dehydrogenase (INS2D), EC 1.1.1.18
   myo-inositol + NAD+ -> 2-Inosose + H+ + NADH  (cytosol)
   Genes: 469592.4.peg.2400 or 469592.4.peg.2431 or (469592.4.peg.3158 and 469592.4.peg.3161) or 469592.4.peg.3362
   MetaNetX MNXR3109

3. 2-Inosose dehydratase (2INSD), EC 4.2.1.44
   2-Inosose -> D-2,3-Diketo 4-deoxy-epi-inositol + H2O  (cytosol)
   Genes: 469592.4.peg.2430 or 469592.4.peg.689
   MetaNetX MNXR73960

4. Myo-Inositol 3-Phosphatase (MI3PP), EC 3.1.3.25
   H2O + 1D-myo-inositol 3-phosphate(2-) -> myo-inositol + phosphate  (cytosol)
   Genes: 469592.4.peg.3136
   Rhea 30742; KEGG R01187; MetaNetX MNXR101574

5. Myo-Inositol 4-Phosphatase (MI4PP), EC 3.1.3.25
   H2O + 1D-myo-inositol 4-phosphate(2-) -> myo-inositol + phosphate  (cytosol)
   Genes: 469592.4.peg.3136
   Rhea 30738; KEGG R01186; MetaNetX MNXR101579